Zeatin biosynthesis in Veillonella parvula ATCC 17745
Subsystem of AGORA2 Veillonella parvula ATCC 17745, a genome-scale metabolic model of Veillonella parvula ATCC 17745, version 2.01. It holds 3 reactions and 3 genes.

reaction | equation | compartment | EC | gene rule | PMID
2IPDPIPT: 2-Isopentenyl-diphosphate:ATP delta2-isopentenyltransferase | ATP + Dimethylallyl diphosphate + H+ ⇌ Isopentenyladenosine-5-triphosphate + Diphosphate | cytosol | - | HMPREF1035_RS06655 or WP_004695397.1 | -
ASAL: O-Acetyl-L-serine acetate-lyase (adding N6-substituted adenine) | O-Acetyl-L-serine + trans-Zeatin ⇌ Acetate + H+ + Lupinate | cytosol | - | WP_004694956.1 | -
IPDPIPT: 2-Isopentenyl-diphosphate:ADP delta2-isopentenyltransferase | ADP + Dimethylallyl diphosphate + H+ ⇌ Isopnetenyladenosine-5-diphosphate + Diphosphate | cytosol | - | HMPREF1035_RS06655 or WP_004695397.1 | -

Genes: HMPREF1035_RS06655, WP_004695397.1, WP_004694956.1